lactis_Pelargonidin (AndrasHartmann/OptPipe), a genome-scale metabolic model of Lactococcus lactis: subsystems with one or two reactions

Central Metabolism
1. oxidative decarboxylation of acetolacate chemical
   S 2 Acetolactate + H + 0.5 O2 -> CO2 + Diacetyl + H2O  (cytoplasm)
2. R R butanediol dehydrogenase, EC 1.1.1.4
   R R 2 3 Butanediol + Nicotinamide adenine dinucleotide <-> R Acetoin + H + Nicotinamide adenine dinucleotide reduced  (cytoplasm)
   Genes: llmg_1642

Putative
1. N acetylmannosamine 6 phoshpate epimerase
   N Acetyl D mannosamine 6 phosphate -> N Acetyl D glucosamine 6 phosphate  (cytoplasm)
   Genes: llmg_1317

Alanine and aspartate metabolism
1. aspartate transaminase
   2_Oxoglutarate + L_Aspartate <-> L_Glutamate + Oxaloacetate  (cytoplasm)
   Genes: llmg_2019

Nucleotide Metabolism
1. dUTP diphosphatase, EC 3.6.1.-, 3.6.1.23, 3.6.1.9
   dUTP + H2O -> dUMP + H + Diphosphate  (cytoplasm)
   Genes: llmg_0816 or llmg_0191
2. phosphopentomutase deoxyribose, EC 5.4.2.7
   2 Deoxy D ribose 1 phosphate <-> 2 Deoxy D ribose 5 phosphate  (cytoplasm)
   Genes: llmg_1601

Transport Extracellular
1. Galactitol transport via PEPPyr PTS
   Galactitol [extracellular] + Phosphoenolpyruvate [cytoplasm] -> Galactitol 1 phosphate [cytoplasm] + Pyruvate [cytoplasm]
   Genes: llmg_0126 and llmg_0127
2. spermidine transport via ABC system, EC 3.6.3.31
   ATP [cytoplasm] + H2O [cytoplasm] + Spermidine [extracellular] -> ADP [cytoplasm] + H [cytoplasm] + Phosphate [cytoplasm] + Spermidine [cytoplasm]
   Genes: llmg_1328 and llmg_1327 and llmg_1326 and llmg_1325

Putative Transporters
1. 4 aminobutyrateglutamate antiport
   4_Aminobutanoate [cytoplasm] + L_Glutamate [extracellular] <-> 4_Aminobutanoate [extracellular] + L_Glutamate [cytoplasm]
   Genes: llmg_1178

Glutamate metabolism
1. glutamate decarboxylase, EC 4.1.1.15
   L_Glutamate + H -> 4_Aminobutanoate + CO2  (cytoplasm)
   Genes: llmg_1179

Valine leucine and isoleucine metabolism
1. isoleucine transaminase, EC 2.6.1.42
   2_Oxoglutarate + L_Isoleucine <-> S 3 Methyl 2 oxopentanoate + L_Glutamate  (cytoplasm)
   Genes: llmg_1181
2. valine transaminase, EC 2.6.1.42, 2.6.1.6
   2_Oxoglutarate + L_Valine <-> 3 Methyl 2 oxobutanoate + L_Glutamate  (cytoplasm)
   Genes: llmg_1181

Other
1. nh4 Dissociation
   Ammonium <-> H + Ammonia  (cytoplasm)

Glycine and Serine Metabolism
1. phosphoserine transaminase, EC 2.6.1.52
   3_Phosphohydroxypyruvate + L_Glutamate -> 2_Oxoglutarate + O Phospho L serine  (cytoplasm)
   Genes: llmg_0565
2. phosphoserine phosphatase L serine, EC 3.1.3.3
   H2O + O Phospho L serine -> Phosphate + L_Serine  (cytoplasm)
   Genes: llmg_0567

Pentose Phosphate Cycle
1. ribose 5 phosphate isomerase, EC 5.3.1.6
   alpha D Ribose 5 phosphate <-> D Ribulose 5 phosphate  (cytoplasm)
   Genes: llmg_2511 or llmg_0958

Cplx Carb
1. UDP N acetylmuramoyl L alanyl D glutamate lysine synthetase alpha glutamate, EC 6.3.2.7
   ATP + L_Lysine + UDP N acetylmuramoyl L alanyl D glutamate -> ADP + 2 H + Phosphate + UDP N acetylmuramoyl L alanyl D glutamyl L lysine  (cytoplasm)
   Genes: llmg_1465 or llmg_1989
2. undecaprenyl diphosphatase
   H2O + Undecaprenyl_diphosphate -> H + Phosphate + Undecaprenyl_phosphate  (cytoplasm)

Lipid Cell Wall Metabolism
1. UDPglucose 4 epimerase, EC 5.1.3.2
   UDPglucose <-> UDPgalactose  (cytoplasm)
   Genes: llmg_2233

amino acid metabolism
1. Valyl tRNA synthetase, EC 6.1.1.9
   ATP + tRNA Val + L_Valine -> AMP + H + Diphosphate + L Valyl tRNA Val  (cytoplasm)
   Genes: llmg_2455